CP069317 (sDiegoMart/coralme), a genome-scale metabolic model of an organism or community that the file does not name: subsystems with one or two reactions
The model file names no subsystems; reactions are grouped by the subsystem or pathway that their identifiers have in BiGG, VMH, KEGG or MetaCyc, so a group may be only a fragment of its pathway.

1. Dehydrogluconokinase, EC 2.7.1.13, 2.7.1.45
   ATP + 2 H+ + 2-Dehydro-D-gluconate -> ADP + 6-Phospho-2-dehydro-D-gluconate  (cytosol)
   Genes: G_PA14_35340
2. Phosphogluconate 2 dehydrogenase, EC 1.1.1.43
   NADPH + 6-Phospho-2-dehydro-D-gluconate <-> 2 H+ + NADP+ + 6-Phospho-D-gluconate  (cytosol)
   Genes: G_PA14_35320
Subsystem: Glycolysis

1. Phosphoribosylaminoimidazole carboxylase, EC 4.1.1.21, 5.4.99.18, 6.3.4.18
   CO2 + 5-amino-1-(5-phospho-D-ribosyl)imidazole <-> H+ + 5-amino-1-(5-phospho-D-ribosyl)imidazole-4-carboxylate  (cytosol)
   Genes: G_PA14_71600 and G_PA14_71620
Subsystem: IMP Biosynthesis

1. B alanine pyruvate aminotransferase, EC 2.6.1.18
   Pyruvate + Beta-Alanine <-> Malonate semialdehyde + L-Alanine  (cytosol)
   Genes: G_PA14_01620
Subsystem: beta-Alanine metabolism

1. Adenosine 5'-phosphosulfate reductase;, EC 1.8.4.10, 1.8.4.8
   Adenosine 5'-phosphosulfate + Reduced thioredoxin -> 2 H+ + AMP + Sulfite + Oxidized thioredoxin  (cytosol)
   Genes: G_PA14_41840 and G_PA14_69200
2. FMNH2 dependent monooxygenase, EC 1.14.14.5
   O2 + Reduced FMN + Taurine -> H2O + H+ + Sulfite + FMN + Aminoacetaldehyde  (cytosol)
   Genes: G_PA14_19560
Subsystem: Sulfur metabolism

1. Betaine-aldehyde dehydrogenase, EC 1.2.1.8
   H2O + NAD+ + Betaine aldehyde -> 2 H+ + NADH + Glycine betaine  (cytosol)
   Genes: G_PA14_70950
2. DABAAT, EC 2.6.1.76
   H+ + 2-Oxoglutarate + L-2,4-Diaminobutanoate <-> L-Glutamate + L-Aspartate 4-semialdehyde  (cytosol)
   Genes: G_PA14_33500
Subsystem: Glycine, serine and threonine metabolism

1. CTP synthase  NH3, EC 6.3.4.2
   ATP + Ammonium + UTP -> ADP + Phosphate + 2 H+ + CTP  (cytosol)
   Genes: G_PA14_17290
Subsystem: Nucleotide Metabolism

1. DCTP deaminase, EC 3.5.4.13
   H2O + H+ + CTP -> Ammonium + UTP  (cytosol)
   Genes: G_PA14_19090
Subsystem: Pyrimidine metabolism

1. Dihydroneopterin aldolase, EC 4.1.2.25
   Dihydroneopterin -> Glycolaldehyde + 2 Amino 4 hydroxy 6 hydroxymethyl 7 8 dihydropteridine  (cytosol)
   Genes: G_PA14_07590
2. Tetrahydrofolate:L-glutamate gamma-ligase (ADP-forming), EC 6.3.2.12, 6.3.2.17
   ATP + L-Glutamate + 5,6,7,8-Tetrahydrofolate <-> ADP + Phosphate + H+ + THF-L-glutamate  (cytosol)
   Genes: G_PA14_23880
Subsystem: Folate biosynthesis

1. GTP cyclohydrolase II, EC 3.5.4.25
   3 H2O + GTP -> 2 H+ + Diphosphate + Formate + 2 5 Diamino 6 hydroxy 4 5 phosphoribosylamino pyrimidine  (cytosol)
   Genes: G_PA14_11510
2. Diaminohydroxyphosphoribosylaminopyrimidine deaminase, EC 1.1.1.193, 3.5.4.26
   H2O + H+ + 2 5 Diamino 6 hydroxy 4 5 phosphoribosylamino pyrimidine -> Ammonium + 5-Amino-6-(5'-phosphoribosylamino)uracil  (cytosol)
   Genes: G_PA14_11400
Subsystem: Riboflavin metabolism

1. Fatty acid  CoA ligase  tetradecanoate, EC 6.2.1.-, 6.2.1.3
   ATP + CoA + Tetradecanoate (n-C14:0) -> AMP + Diphosphate + Tetradecanoyl-CoA (n-C14:0CoA)  (cytosol)
   Genes: G_PA14_21370 or G_PA14_21340 or G_PA14_31470 or G_PA14_13110
Subsystem: Fatty Acid Degradation

1. Glycerol-3-phosphate dehydrogenase (FAD), EC 1.1.5.3, 1.1.99.5
   FAD + Glycerol 3-phosphate -> FADH2 + Dihydroxyacetone phosphate  (cytosol)
   Genes: G_PA14_17930
Subsystem: Central Metabolism

1. D-Glyceraldehyde dehydrogenase, EC 1.2.1.3, 1.2.1.-
   H2O + NAD+ + D-Glyceraldehyde -> 2 H+ + NADH + (R)-Glycerate  (cytosol)
   Genes: G_PA14_11810
Subsystem: Glycerolipid metabolism

1. Hydroxyacylglutathione hydrolase, EC 3.1.2.6
   H2O + (R)-S-Lactoylglutathione -> H+ + D-Lactate + Reduced glutathione  (cytosol)
   Genes: G_PA14_41080
2. Lactoylglutathione lyase, EC 4.4.1.5
   Methylglyoxal + Reduced glutathione -> (R)-S-Lactoylglutathione  (cytosol)
   Genes: G_PA14_55130 or G_PA14_55130
Subsystem: Methylglyoxal Metabolism

1. Glutathione peridoxase, EC 1.11.1.9
   Hydrogen peroxide + 2 Reduced glutathione -> 2 H2O + Oxidized glutathione  (cytosol)
   Genes: G_PA14_27520 or G_PA14_47550 or G_PA14_53420
Subsystem: Glutathione metabolism

1. B-ketoacyl synthetase (octadecanoate), EC 2.3.1.41, 1.1.1.100, 1.3.1.10, 1.3.1.9, 2.3.1.179, 2.3.1.180, 2.3.1.39, 4.2.1.59
   23 H+ + 16 NADPH + 8 Malonyl-CoA + Acetyl-CoA -> 7 H2O + 9 CoA + 16 NADP+ + Octadecanoate (n-C18:0) + 8 CO2  (cytosol)
   Genes: G_PA14_25650 and G_PA14_25690 and G_PA14_25660 and G_PA14_17190
Subsystem: Fatty acid synthesis

1. Mannose 1 phosphate guanylyltransferase, EC 2.7.7.13, 5.3.1.8
   H+ + GTP + D-Mannose 1-phosphate -> Diphosphate + GDP-D-mannose  (cytosol)
   Genes: G_PA14_18380
Subsystem: Fructose and mannose metabolism

1. (S)-Methylmalonate semialdehyde:NAD+ oxidoreductase (CoA-propanoylating), EC 1.2.1.27, 1.2.1.18
   NAD+ + CoA + (S)-Methylmalonate semialdehyde -> NADH + CO2 + Propanoyl-CoA  (cytosol)
   Genes: G_PA14_01600
2. 1-Aminocyclopropane-1-carboxylate endolyase (deaminating), EC 3.5.99.7
   H2O + 1-Aminocyclopropane-1-carboxylate -> Ammonium + 2-Oxobutanoate  (cytosol)
   Genes: G_PA14_24190
Subsystem: Propanoate metabolism

1. Nicotinate-mononucleotide adenylyltransferase, EC 6.3.5.1, 6.3.1.5
   ATP + H2O + L-Glutamine + Deamino-NAD+ -> L-Glutamate + H+ + NAD+ + AMP + Diphosphate  (cytosol)
   Genes: G_PA14_64980
2. Nicotinamide ribonucleotide phosphohydrolase, EC 3.1.3.-, 3.1.3.5
   H2O + NMN -> Phosphate + N Ribosylnicotinamide  (cytosol)
   Genes: G_PA14_17450 or G_PA14_68390
Subsystem: NAD Metabolism

1. Nucleoside-triphosphatase (ATP), EC 3.6.1.15, 3.6.1.3, 3.6.1.5, 3.6.1.8, 3.6.3.1, 3.6.3.10, 3.6.3.11, 3.6.3.12, 3.6.3.14, 3.6.3.15, 3.6.3.16, 3.6.3.17, 3.6.3.18, 3.6.3.19, 3.6.3.2, 3.6.3.20, 3.6.3.21, 3.6.3.22, 3.6.3.23, 3.6.3.24, 3.6.3.25, 3.6.3.26, 3.6.3.27, 3.6.3.28, 3.6.3.29, 3.6.3.3, 3.6.3.30, 3.6.3.31, 3.6.3.32, 3.6.3.33, 3.6.3.34, 3.6.3.35, 3.6.3.36, 3.6.3.37, 3.6.3.38, 3.6.3.39, 3.6.3.4, 3.6.3.40, 3.6.3.41, 3.6.3.42, 3.6.3.43, 3.6.3.44, 3.6.3.46, 3.6.3.47, 3.6.3.48, 3.6.3.49, 3.6.3.5, 3.6.3.50, 3.6.3.51, 3.6.3.52, 3.6.3.53, 3.6.3.54, 3.6.3.6, 3.6.3.7, 3.6.3.8, 3.6.3.9, 3.6.4.1, 3.6.4.10, 3.6.4.11, 3.6.4.12, 3.6.4.13, 3.6.4.2, 3.6.4.3, 3.6.4.4, 3.6.4.5, 3.6.4.6, 3.6.4.7, 3.6.4.8, 3.6.4.9, 3.6.1.-
   ATP + H2O -> ADP + Phosphate + H+  (cytosol)
   Genes: G_PA14_65420
2. ATP maintenance requirement, EC 3.6.4.13, 3.6.3.44, 3.6.4.12, 3.6.3.43, 3.6.4.11, 3.6.3.42, 3.6.4.10, 3.6.3.49, 3.6.3.48, 3.6.3.47, 3.6.3.46, 3.6.3.52, 3.6.3.51, 3.6.3.50, 3.6.3.12, 3.6.4.1, 3.6.3.11, 3.6.4.2, 3.6.3.10, 3.6.3.54, 3.6.4.3, 3.6.3.53, 3.6.4.4, 3.6.3.16, 3.6.4.5, 3.6.3.15, 3.6.4.6, 3.6.3.14, 3.6.4.7, 3.6.4.8, 3.6.4.9, 3.6.3.19, 3.6.3.18, 3.6.3.17, 3.6.3.23, 3.6.3.22, 3.6.3.21, 3.6.3.20, 3.6.3.27, 3.6.3.26, 3.6.3.25, 3.6.3.24, 3.6.3.29, 3.6.3.28, 3.6.3.30, 3.6.3.2, 3.6.3.34, 3.6.1.5, 3.6.3.3, 3.6.3.33, 3.6.3.32, 3.6.3.4, 3.6.3.31, 3.6.3.5, 3.6.1.8, 3.6.3.38, 3.6.3.6, 3.6.3.37, 3.6.3.7, 3.6.3.36, 3.6.3.8, 3.6.3.35, 3.6.3.9, 3.6.1.15, 3.6.3.39, 3.6.3.41, 3.6.3.40, 3.6.1.3, 3.6.3.1
   ATP + H2O -> ADP + Phosphate + H+  (cytosol)
Subsystem: Biomass and maintenance functions

1. NTRARz, EC 1.11.1.15
   Reduced thioredoxin + Nitrate -> H2O + Oxidized thioredoxin + Nitrite  (cytosol)
   Genes: G_PA14_18690
Subsystem: Nitrite metabolism

1. Ornithine transacetylase, EC 2.3.1.35, 2.3.1.1
   L-Glutamate + N2-Acetyl-L-ornithine <-> N-Acetyl-L-glutamate + Ornithine  (cytosol)
   Genes: G_PA14_57210
Subsystem: Amino Acid Metabolism

1. Pyruvate dehydrogenase (dihydrolipoamide) reversible, EC 2.3.1.12, 2.3.1.168
   CoA + S-Acetyldihydrolipoamide <-> Acetyl-CoA + Dihydrolipoamide  (cytosol)
   Genes: G_PA14_66310
Subsystem: Gluconeogenesis

1. PPK2r, EC 2.7.4.1
   ATP + Diphosphate -> ADP + Inorganic triphosphate  (cytosol)
   Genes: G_PA14_19410 or G_PA14_69230
2. PPKr, EC 2.7.4.1
   ATP + Phosphate -> ADP + Diphosphate  (cytosol)
   Genes: G_PA14_69230
Subsystem: Respiration

1. Pyridoxine oxidase, EC 1.1.3.12, 1.4.3.5
   O2 + Pyridoxine -> Hydrogen peroxide + Pyridoxal  (cytosol)
   Genes: G_PA14_50800
Subsystem: Vitamin B6 metabolism

1. Pyridoxal oxidase, EC 1.4.3.5
   2 Hydrogen peroxide + Pyridoxamine -> 2 H2O + Ammonium + 0.5 O2 + Pyridoxal  (cytosol)
   Genes: G_PA14_50800
Subsystem: Pyridoxine Metabolism

1. Sulfate adenylyltransferase, EC 2.7.7.4, 2.7.1.25
   ATP + H+ + Sulfate -> Diphosphate + Adenosine 5'-phosphosulfate  (cytosol)
   Genes: G_PA14_57710 and G_PA14_57720
Subsystem: Nucleotides

1. Hydrogen peroxide reductase (thioredoxin), EC 1.11.1.15, 1.11.1.16
   Hydrogen peroxide + Reduced thioredoxin -> 2 H2O + Oxidized thioredoxin  (cytosol)
   Genes: (G_PA14_51290 or G_PA14_18690 or G_PA14_18690) and (G_PA14_69200 or G_PA14_11340)
2. Alkaline phosphatase (Dihydroneopterin), EC 3.1.3.1
   3 H2O + 2-Amino-4-hydroxy-6-(erythro-1,2,3-trihydroxypropyl)dihydropteridine triphosphate -> 3 Phosphate + 2 H+ + Dihydroneopterin  (cytosol)
   Genes: G_PA14_13330
Subsystem: Cofactor and Prosthetic Group Metabolism

1. THRAi, EC 4.1.2.5
   L-Threonine -> Acetaldehyde + Glycine  (cytosol)
   Genes: G_PA14_71440
Subsystem: Glycine, serine, alanine, and threonine metabolism

1. Urea transport via ABC system (periplasm)
   ATP [cytosol] + H2O [cytosol] + Urea [periplasm] -> ADP [cytosol] + Phosphate [cytosol] + H+ [cytosol] + Urea [cytosol]
   Genes: G_PA14_64270 and G_PA14_64280 and G_PA14_64290 and G_PA14_64300 and G_PA14_64310
Subsystem: Transport, ABC system

1. 3-oxoadipyl-CoA thiolase, EC 2.3.1.16, 2.3.1.174
   CoA + 3-Oxoadipyl-CoA -> Succinyl-CoA + Acetyl-CoA  (cytosol)
   Genes: G_PA14_02790
Subsystem: Benzoate degradation

1. Superoxide dismutase, EC 1.15.1.1
   2 H+ + 2 Superoxide anion -> O2 + Hydrogen peroxide  (periplasm)
   Genes: G_PA14_56780 or G_PA14_58000
Subsystem: superoxide radicals degradation

1. Precorrin-8X methylmutase, EC 5.4.99.61, 5.4.99.60
   H+ + Precorrin 8 -> Hydrogenobyrinate  (cytosol)
   Genes: G_PA14_26500
2. Precorrin 5 <=> Precorrin 6X, EC 2.1.1.152
   H2O + S-Adenosyl-L-methionine + Precorrin 5 -> H+ + S-Adenosyl-L-homocysteine + Acetate + Precorrin 6A  (cytosol)
Subsystem: Cofactor biosynthesis: Vitamin B12

1. Hydrogenobyrinic acid a c diamide synthase  glutamine hydrolysing, EC 6.3.5.11, 6.3.5.9
   2 ATP + H2O + 2 L-Glutamine + Hydrogenobyrinate -> 2 ADP + 2 L-Glutamate + 2 H+ + Diphosphate + Hydrogenobyrinate a,c diamide  (cytosol)
   Genes: G_PA14_47760
2. Cobalamin biosynthesis, EC 1.13.11.79
   H2O + O2 + Reduced FMN -> Urea + D-Erythrose 4-phosphate + 5,6-Dimethylbenzimidazole + 1,2-Dioxopropanoic acid  (cytosol)
   Genes: G_PA14_47750
Subsystem: Cofactor and Prosthetic Group Biosynthesis, Porphyrin and Chlorophyll Metabolism

1. Cyanide sulfurtransferase, EC 2.8.1.1, 2.8.1.2
   Thiosulfate + HCN -> H+ + Sulfite + Thiocyanate  (cytosol)
   Genes: G_PA14_07690 or G_PA14_65480 or G_PA14_47500
Subsystem: Sulfite metabolism

1. GDP mannose 6 dehydrogenase, EC 1.1.1.132
   H2O + 2 NAD+ + GDP-D-mannose -> 3 H+ + 2 NADH + GDP D mannuronate  (cytosol)
   Genes: G_PA14_18580
Subsystem: Alginate biosynthesis

1. Catalase, EC 1.11.1.21, 1.11.1.6
   2 Hydrogen peroxide -> 2 H2O + O2  (cytosol)
   Genes: G_PA14_09150 or G_PA14_36810
Subsystem: ROS Detoxification

1. Methylmalonate-semialdehyde dehydrogenase (malonic semialdehyde), EC 1.2.1.-, 1.2.1.18, 1.2.1.27
   NAD+ + CoA + Malonate semialdehyde -> NADH + CO2 + Acetyl-CoA  (cytosol)
   Genes: G_PA14_01600
Subsystem: Inositol Metabolism

1. ACBIPGT_2, EC 2.7.1.156, 2.7.7.62
   GTP + Adenosyl-cobinamide phosphate -> H+ + Diphosphate + Adenosine-GDP-cobinamide  (cytosol)
   Genes: G_PA14_47680
Subsystem: Vitamin B12 and protoheme metabolism

1. Phenylacrylic acid decarboxylase, EC 4.1.1.98
   H+ + Nonaprenyl-4-hydroxybenzoate <-> CO2 + 2-nonaprenylphenol  (cytosol)
   Genes: G_PA14_69150 and G_PA14_11860
Subsystem: ubiquinol-9 biosynthesis (prokaryotic)

1. Acetoin dehydrogenase, EC 1.2.4.1, 2.3.1.12
   NAD+ + CoA + R Acetoin -> H+ + NADH + Acetyl-CoA + Acetaldehyde  (cytosol)
   Genes: G_PA14_10260 and G_PA14_10250 and G_PA14_10240 and G_PA14_10270
Subsystem: Alternate Carbon, Butanediol Metabolism

1. Glycolate oxidase, EC 1.1.3.15
   O2 + Glycolate -> Hydrogen peroxide + Glyoxylate  (cytosol)
   Genes: G_PA14_70690 and G_PA14_70680 and G_PA14_70670
Subsystem: Glyoxylate and dicarboxylate metabolism

1. N-Formyl-L-methionine amidohydrolase, EC 3.5.1.88
   H2O + N-Formyl-L-methionine <-> Formate + L-Methionine  (cytosol)
   Genes: G_PA14_49870
Subsystem: Cysteine and methionine metabolism

1. ATP:selenide, water phosphotransferase, EC 2.7.9.3
   ATP + H2O + Selenide <-> Phosphate + AMP + Selenophosphate  (cytosol)
   Genes: G_PA14_43280
Subsystem: Selenocompound metabolism

1. 2 aminoethylphosphonate pyruvate transaminase, EC 2.6.1.37
   Pyruvate + 2-Aminoethylphosphonate -> L-Alanine + Phosphonoacetaldehyde  (cytosol)
   Genes: G_PA14_47300
2. Phosphonoacetaldehyde hydrolase, EC 3.11.1.1
   H2O + Phosphonoacetaldehyde -> Phosphate + Acetaldehyde  (cytosol)
   Genes: G_PA14_47280
Subsystem: aminophosphonate metabolism

1. Acetolactate synthase, EC 2.2.1.6, 1.2.4.1
   4 H+ + Pyruvate + Thiamine diphosphate -> CO2 + Hydroxy ethyl Thiamin diphosphate  (cytosol)
   Genes: G_PA14_66290
Subsystem: Energy Production and Conversion

1. THMMPtex
   Thiamin monophosphate [extracellular space] <-> Thiamin monophosphate [cytosol]
Subsystem: Transport, periplasmatic

1. NMNATr, EC 2.7.7.18
   ATP + H+ + NMN <-> NAD+ + Diphosphate  (cytosol)
   Genes: G_PA14_12020
Subsystem: Nicotinate and nicotinamide metabolism

1. UDP D GlcNAc 4 6 dehydratase
   UDP-N-acetyl-D-glucosamine -> H2O + UDP 2 acetamido 2 6 dideoxy D xylo 4 hexulose  (cytosol)
   Genes: G_PA14_23470
Subsystem: Cell Envelope Biosynthesis, O antigen Biosynthesis

1. Biotin acetyl CoA carboxylase ligase, EC 6.2.1.11, 6.3.4.10, 6.3.4.11, 6.3.4.15, 6.3.4.9
   ATP + H+ + Biotin -> Diphosphate + Biotinyl 5 AMP  (cytosol)
   Genes: G_PA14_08620
Subsystem: Biotin metabolism

1. UDP N acetylglucosamine acyltransferase  hydroxydecanoyl, EC 2.3.1.129
   (R)-3-Hydroxydecanoyl-[acyl-carrier protein] + UDP-N-acetyl-D-glucosamine <-> Acyl carrier protein + PA_u3aga  (cytosol)
   Genes: G_PA14_25670 and G_PA14_17210
Subsystem: Cell Envelope Biosynthesis, Lipid A Biosynthesis

1. Arsenite transporter via proton antiport  periplasm
   H+ [periplasm] + Arsenite [cytosol] -> H+ [cytosol] + Arsenite [periplasm]
   Genes: G_PA14_35110
Subsystem: Heavy Metal Tolerance

1. L Phenylalanine tetrahydrobiopterinoxygen oxidoreductase  Tetrahydromonapterin, EC 1.14.16.1, 4.2.1.96
   O2 + L-Phenylalanine + Tetrahydromonapterin -> H2O + L-Tyrosine + Dihydromonapterin  (cytosol)
   Genes: G_PA14_52990 and G_PA14_53000
Subsystem: Aromatic Compounds Degradation, Homogentisate pathway

1. Aldehyde dehydrogenase  4 hydroxyphenylacetaldehyde  NAD, EC 1.2.1.53
   H2O + NAD+ + 4-Hydroxyphenylacetaldehyde -> 2 H+ + NADH + 4-Hydroxyphenylacetate  (cytosol)
Subsystem: Aromatic Acid Breakdown

1. 1,4-beta-D-Glucan glucohydrolase, EC 3.2.1.21
   H2O + CELB -> 2 D-Glucose  (cytosol)
   Genes: G_PA14_42230
Subsystem: Starch and sucrose metabolism

1. Aldehyde dehydrogenase  formaldehyde  NAD, EC 1.2.1.46
   H2O + NAD+ + Formaldehyde -> 2 H+ + NADH + Formate  (cytosol)
   Genes: G_PA14_71560
Subsystem: Redox Metabolism

1. UDP-N-acetyl-D-glucosamine 4-epimerase, EC 5.1.3.2, 5.1.3.7
   UDP-N-acetyl-D-glucosamine <-> UDP-N-acetyl-D-galactosamine  (cytosol)
   Genes: G_PA14_23470
Subsystem: Amino sugar and nucleotide sugar metabolism

1. [acyl-carrier-protein] phosphodiesterase, EC 3.1.4.14
   H2O + Acyl carrier protein -> H+ + Pantetheine 4'-phosphate + Apoprotein  (cytosol)
   Genes: G_PA14_56600
Subsystem: Vitamins & Cofactor Biosynthesis

1. Toluene monooxygenase  pWW0, EC 1.14.13, 1.14.13.
   O2 + H+ + NADH + Toluene -> H2O + NAD+ + Benzyl alcohol  (cytosol)
   Genes: pWW0_130 and pWW0_129
Subsystem: Aromatic Compounds Degradation, Toluene Pathway